Citrate cycle (TCA cycle) - Sulfobacillus acidophilus DSM 10332
KEGG pathway sap00020
Organism: Sulfobacillus acidophilus DSM 10332 (Prokaryotes > Bacteria > Clostridia > Sulfobacillus)
The steps and any description are KEGG's general ones. This genome's genes are matched to them by orthology.
Class: Metabolism > Carbohydrate metabolism

The citrate cycle (TCA cycle, Krebs cycle) is an important aerobic pathway for the final steps of the oxidation of carbohydrates and fatty acids. The cycle starts with acetyl-CoA, the activated form of acetate, derived from glycolysis and pyruvate oxidation for carbohydrates and from beta oxidation of fatty acids. The two-carbon acetyl group in acetyl-CoA is transferred to the four-carbon compound of oxaloacetate to form the six-carbon compound of citrate. In a series of reactions two carbons in citrate are oxidized to CO2 and the reaction pathway supplies NADH for use in the oxidative phosphorylation and other metabolic processes. The pathway also supplies important precursor metabolites including 2-oxoglutarate. At the end of the cycle the remaining four-carbon part is transformed back to oxaloacetate. According to the genome sequence data, many organisms seem to lack genes for the full cycle, but contain genes for specific segments.

Citrate cycle, first carbon oxidation, oxaloacetate => 2-oxoglutarate (module M00010, complete in this genome)
Step 1: Oxaloacetate + Acetyl-CoA <=> Citrate. Citrate + CoA <=> Acetyl-CoA + H2O + Oxaloacetate (R00351, EC 2.3.3.1, 2.3.3.5). Catalysed by citrate synthase: Sulac_2524.
Step 2: Citrate <=> Isocitrate. Citrate <=> cis-Aconitate + H2O (R01325, EC 4.2.1.3). Catalysed by aconitate hydratase: Sulac_2003. Then: Isocitrate <=> cis-Aconitate + H2O (R01900, EC 4.2.1.3). Catalysed by aconitate hydratase: Sulac_2003. Alternatively: Citrate <=> Isocitrate (R01324, EC 4.2.1.3). Catalysed by aconitate hydratase: Sulac_2003.
Step 3: Isocitrate => 2-Oxoglutarate. Isocitrate + NADP+ <=> Oxalosuccinate + NADPH + H+ (R01899, EC 1.1.1.42). Catalysed by isocitrate dehydrogenase: Sulac_1332. Then: Oxalosuccinate <=> 2-Oxoglutarate + CO2 (R00268, EC 1.1.1.42). Catalysed by isocitrate dehydrogenase: Sulac_1332. Alternatively: Isocitrate + NADP+ <=> 2-Oxoglutarate + CO2 + NADPH + H+ (R00267, EC 1.1.1.42). Catalysed by isocitrate dehydrogenase: Sulac_1332.

Pyruvate oxidation, pyruvate => acetyl-CoA (module M00307, complete in this genome)
Step 1: Pyruvate + Thiamin diphosphate => 2-(alpha-Hydroxyethyl)thiamine diphosphate. Pyruvate + Thiamin diphosphate <=> 2-(alpha-Hydroxyethyl)thiamine diphosphate + CO2 (R00014, EC 1.2.4.1). Catalysed by pyruvate dehydrogenase E1 component subunit alpha: Sulac_1674; pyruvate dehydrogenase E1 component subunit beta: Sulac_1675.
Step 2: 2-(alpha-Hydroxyethyl)thiamine diphosphate + Enzyme N6-(lipoyl)lysine <=> [Dihydrolipoyllysine-residue acetyltransferase] S-acetyldihydrolipoyllysine + Thiamin diphosphate (R03270, EC 1.2.4.1). Catalysed by pyruvate dehydrogenase E1 component subunit alpha: Sulac_1674; pyruvate dehydrogenase E1 component subunit beta: Sulac_1675.
Step 3: [Dihydrolipoyllysine-residue acetyltransferase] S-acetyldihydrolipoyllysine <=> Acetyl-CoA + Enzyme N6-(dihydrolipoyl)lysine. Acetyl-CoA + Enzyme N6-(dihydrolipoyl)lysine <=> CoA + [Dihydrolipoyllysine-residue acetyltransferase] S-acetyldihydrolipoyllysine (R02569, EC 2.3.1.12). Catalysed by pyruvate dehydrogenase E2 component (dihydrolipoyllysine-residue acetyltransferase): Sulac_1676.
  Alternative to steps 1-3: Pyruvate => Acetyl-CoA. Pyruvate + CoA + NAD+ <=> Acetyl-CoA + CO2 + NADH + H+ (R00209, EC 1.2.1.104). Catalysed by pyruvate dehydrogenase E1 component subunit alpha: Sulac_1674; pyruvate dehydrogenase E1 component subunit beta: Sulac_1675; dihydrolipoyl dehydrogenase: Sulac_0942, Sulac_1677, Sulac_3484; pyruvate dehydrogenase E2 component (dihydrolipoyllysine-residue acetyltransferase): Sulac_1676. Alternatively: 2 Reduced ferredoxin + Acetyl-CoA + CO2 + 2 H+ <=> 2 Oxidized ferredoxin + Pyruvate + CoA (R01196, EC 1.2.7.11). Catalysed by 2-oxoglutarate/2-oxoacid ferredoxin oxidoreductase subunit alpha: Sulac_3184; 2-oxoglutarate/2-oxoacid ferredoxin oxidoreductase subunit beta: Sulac_3185.
Step 4: Enzyme N6-(dihydrolipoyl)lysine <=> Enzyme N6-(lipoyl)lysine. Enzyme N6-(dihydrolipoyl)lysine + NAD+ <=> Enzyme N6-(lipoyl)lysine + NADH + H+ (R07618, EC 1.8.1.4). Catalysed by dihydrolipoyl dehydrogenase: Sulac_0942, Sulac_1677, Sulac_3484.

Citrate cycle (TCA cycle, Krebs cycle) (module M00009, partly present)
Step 1: Acetyl-CoA + Oxaloacetate <=> Citrate. Reaction R00351 (Sulac_2524), as in step 1 of module M00010.
Step 2: Citrate <=> Isocitrate. Reaction R01325 (Sulac_2003), as in step 2 of module M00010. Then: Reaction R01900 (Sulac_2003), as in step 2 of module M00010. Alternatively: Reaction R01324 (Sulac_2003), as in step 2 of module M00010.
Step 3: Isocitrate => 2-Oxoglutarate. Reaction R01899 (Sulac_1332), as in step 3 of module M00010. Then: Reaction R00268 (Sulac_1332), as in step 3 of module M00010. Alternatively: Reaction R00267 (Sulac_1332), as in step 3 of module M00010.
Step 4: 2-Oxoglutarate + Enzyme N6-(lipoyl)lysine => [Dihydrolipoyllysine-residue succinyltransferase] S-succinyldihydrolipoyllysine. 2-Oxoglutarate + Thiamin diphosphate <=> 3-Carboxy-1-hydroxypropyl-ThPP + CO2 (R00621, EC 1.2.4.2). Catalysed by 2-oxoglutarate dehydrogenase E1 component: Sulac_1827. Then: 3-Carboxy-1-hydroxypropyl-ThPP + Enzyme N6-(lipoyl)lysine <=> [Dihydrolipoyllysine-residue succinyltransferase] S-succinyldihydrolipoyllysine + Thiamin diphosphate (R03316, EC 1.2.4.2). Catalysed by 2-oxoglutarate dehydrogenase E1 component: Sulac_1827. Alternatively: 2-Oxoglutarate + Enzyme N6-(lipoyl)lysine <=> [Dihydrolipoyllysine-residue succinyltransferase] S-succinyldihydrolipoyllysine + CO2 (R01700, EC 1.2.4.2). Catalysed by 2-oxoglutarate dehydrogenase E1 component: Sulac_1827.
Step 5: [Dihydrolipoyllysine-residue succinyltransferase] S-succinyldihydrolipoyllysine <=> Succinyl-CoA + Enzyme N6-(dihydrolipoyl)lysine. Succinyl-CoA + Enzyme N6-(dihydrolipoyl)lysine <=> CoA + [Dihydrolipoyllysine-residue succinyltransferase] S-succinyldihydrolipoyllysine (R02570, EC 2.3.1.61). Catalysed by 2-oxoglutarate dehydrogenase E2 component (dihydrolipoamide succinyltransferase): Sulac_1826.
Step 6: Enzyme N6-(dihydrolipoyl)lysine <=> Enzyme N6-(lipoyl)lysine. Reaction R07618 (Sulac_0942, Sulac_1677, Sulac_3484), as in step 4 of module M00307.
  Alternative to steps 4-5: 2-Oxoglutarate <=> Succinyl-CoA. 2 Reduced ferredoxin + Succinyl-CoA + CO2 + 2 H+ <=> 2 Oxidized ferredoxin + 2-Oxoglutarate + CoA (R01197, EC 1.2.7.11, 1.2.7.3). Catalysed by 2-oxoglutarate/2-oxoacid ferredoxin oxidoreductase subunit alpha: Sulac_3184; 2-oxoglutarate/2-oxoacid ferredoxin oxidoreductase subunit beta: Sulac_3185.
Step 7: Succinyl-CoA <=> Succinate. ATP + Succinate + CoA <=> ADP + Orthophosphate + Succinyl-CoA (R00405, EC 6.2.1.5). Catalysed by succinyl-CoA synthetase alpha subunit: Sulac_1336; succinyl-CoA synthetase beta subunit: Sulac_1335.
Step 8: Succinate <=> Fumarate. Quinone + Succinate <=> Hydroquinone + Fumarate (R02164, EC 1.3.5.1). Catalysed by succinate dehydrogenase flavoprotein subunit: Sulac_1552; succinate dehydrogenase iron-sulfur subunit: Sulac_1553.
Step 9: Fumarate <=> (S)-Malate. (S)-Malate <=> Fumarate + H2O (R01082, EC 4.2.1.2). Catalysed by fumarate hydratase, class II: Sulac_2806.
Step 10: (S)-Malate <=> Oxaloacetate. (S)-Malate + NAD+ <=> Oxaloacetate + NADH + H+ (R00342, EC 1.1.1.37). Catalysed by malate dehydrogenase: Sulac_1333.

Compounds on the reference map, across all species
Pyruvate; Acetyl-CoA; 2-Oxoglutarate; Oxaloacetate; Succinate; Thiamin diphosphate; Phosphoenolpyruvate; Succinyl-CoA; Fumarate; (S)-Malate; Citrate; Isocitrate; cis-Aconitate; 2-(alpha-Hydroxyethyl)thiamine diphosphate; Oxalosuccinate; 3-Carboxy-1-hydroxypropyl-ThPP; Enzyme N6-(lipoyl)lysine; Enzyme N6-(dihydrolipoyl)lysine; [Dihydrolipoyllysine-residue succinyltransferase] S-succinyldihydrolipoyllysine; [Dihydrolipoyllysine-residue acetyltransferase] S-acetyldihydrolipoyllysine

Modules complete in this genome
  Citrate cycle, first carbon oxidation, oxaloacetate => 2-oxoglutarate (M00010)
  Pyruvate oxidation, pyruvate => acetyl-CoA (M00307)

Related pathways
  Glycolysis / Gluconeogenesis; Ascorbate and aldarate metabolism; Fatty acid biosynthesis; Fatty acid degradation; Oxidative phosphorylation; Arginine biosynthesis; Alanine, aspartate and glutamate metabolism; Valine, leucine and isoleucine degradation; Tyrosine metabolism; D-Amino acid metabolism; Glyoxylate and dicarboxylate metabolism
